Glycerophospholipid metabolism in Carnobacterium maltaricum DSM 20722
Subsystem of AGORA2 Carnobacterium maltaricum DSM 20722, a genome-scale metabolic model of Carnobacterium maltaricum DSM 20722, version 2.01. It holds 154 reactions and 25 genes.
Reactions are grouped by the subsystem they have in other AGORA2 strains.

reaction | equation | compartment | EC | gene rule | PMID
14-methyl-hexa-decanoyl-ACP[acyl-carrier-protein] transferase | 14-methyl-hexa-decanoyl-ACP + CoA <=> acyl carrier protein + fa12coa,Anteiso-C17:0 CoA Anteisoheptadecanoyl-CoA | cytoplasm | 2.3.1.180 | IV75_RS09450 | -
2-methylbutanoyl-CoA[acyl-carrier-protein] transferase | 2-methylbutanoyl-CoA(4-) + acyl carrier protein <=> 2-methylbutanoyl-ACP,2-methylbutyryl-ACP + CoA | cytoplasm | 2.3.1.180 | IV75_RS09450 | -
12-methyl-tetra-decanoyl-ACP[acyl-carrier-protein] transferase | 12-methyl-tetra-decanoyl-ACP + CoA <=> acyl carrier protein + fa4coa,Anteiso-C15:0 CoA Anteisopentadecanoyl-CoA | cytoplasm | 2.3.1.180 | IV75_RS09450 | -
2-methylpropionyl-CoA[acyl-carrier-protein] transferase | acyl carrier protein + isobutyryl-CoA(4-) <=> 2-methylpropionyl-ACP,isobutyryl-ACP + CoA | cytoplasm | 2.3.1.180 | IV75_RS09450 | -
14-methyl-pentadecanoyl-ACP[acyl-carrier-protein] transferase | 14-methyl-pentadecanoyl-ACP + CoA <=> acyl carrier protein + fa6coa,Iso-C16:0 CoA Isohexadecanoyl-CoA | cytoplasm | 2.3.1.180 | IV75_RS09450 | -
15-methyl-hexa-decanoyl-ACP[acyl-carrier-protein] transferase | 15-methyl-hexa-decanoyl-ACP + CoA <=> acyl carrier protein + fa11coa, Iso-C17:0 CoA Isoheptadecanoyl-CoA | cytoplasm | 2.3.1.180 | IV75_RS09450 | -
13-methyl-tetra-decanoyl-ACP[acyl-carrier-protein] transferase | 13-methyl-tetra-decanoyl-ACP + CoA <=> acyl carrier protein + fa3coa,Iso-C15:0 CoA Isopentadecanoyl-CoA | cytoplasm | 2.3.1.180 | IV75_RS09450 | -
12-methyl-tridecanoyl-ACP[acyl-carrier-protein] transferase | 12-methyl-tridecanoyl-ACP + CoA <=> acyl carrier protein + fa1coa,Iso-C14:0 CoA Isotetradecanoyl-CoA | cytoplasm | 2.3.1.180 | IV75_RS09450 | -
3-methylbutanoyl-CoA[acyl-carrier-protein] transferase | acyl carrier protein + Isovaleryl-CoA <=> 3-methylbutanoyl-ACP,isovaleryl-ACP + CoA | cytoplasm | 2.3.1.180 | IV75_RS09450 | -
hexadecanoyl-ACP[acyl-carrier-protein] transferase | CoA + Palmitoyl-ACP (n-C16:0ACP) <=> acyl carrier protein + Palmitoyl-CoA (n-C16:0CoA) | cytoplasm | 2.3.1.180 | IV75_RS09450 | -
stearyl-ACP[acyl-carrier-protein] transferase | CoA + Octadecanoyl-ACP (n-C18:0ACP) <=> acyl carrier protein + Stearoyl-CoA (n-C18:0CoA) | cytoplasm | 2.3.1.180 | IV75_RS09450 | -
tetradecanoyl-ACP[acyl-carrier-protein] transferase | CoA + Myristoyl-ACP (n-C14:0ACP) <=> acyl carrier protein + Tetradecanoyl-CoA (n-C14:0CoA) | cytoplasm | 2.3.1.180 | IV75_RS09450 | -
myristoyl-1-acylglycerol-3-phosphate O-acyltransferase | 1-tetradecanoyl-sn-glycerol 3-phosphate + Tetradecanoyl-CoA (n-C14:0CoA) => CoA + 1,2-ditetradecanoyl-sn-glycerol 3-phosphate | cytoplasm | 2.3.1.51 | IV75_RS03195 | -
CDP-diacylglycerol synthetase (n-C14:0) | CTP + H+ + 1,2-ditetradecanoyl-sn-glycerol 3-phosphate => CDP-1,2-ditetradecanoylglycerol + Diphosphate | cytoplasm | 2.7.7.41 | IV75_RS03120 | -
Phosphatidylglycerol synthase (n-C14:0) | CDP-1,2-ditetradecanoylglycerol + Glycerol 3-phosphate => CMP + H+ + Phosphatidylglycerophosphate (ditetradecanoyl, n-C14:0) | cytoplasm | 2.7.8.5 | IV75_RS09795 | -
stearoyl-1-acylglycerol-3-phosphate O-acyltransferase | 1-octadecanoyl-sn-glycerol 3-phosphate + Stearoyl-CoA (n-C18:0CoA) => CoA + 1,2-dioctadecanoyl-sn-glycerol 3-phosphate | cytoplasm | 2.3.1.51 | IV75_RS03195 | -
CDP-diacylglycerol synthetase (n-C18:0) | CTP + H+ + 1,2-dioctadecanoyl-sn-glycerol 3-phosphate => CDP-1,2-dioctadecanoylglycerol + Diphosphate | cytoplasm | 2.7.7.41 | IV75_RS03120 | -
Phosphatidylglycerol synthase (n-C18:0) | CDP-1,2-dioctadecanoylglycerol + Glycerol 3-phosphate => CMP + H+ + Phosphatidylglycerophosphate (dioctadecanoyl, n-C18:0) | cytoplasm | 2.7.8.5 | IV75_RS09795 | -
phosphatidylglycerol phosphate phosphatase (n-C18:0) | H2O + Phosphatidylglycerophosphate (dioctadecanoyl, n-C18:0) => Phosphatidylglycerol (dioctadecanoyl, n-C18:0) + phosphate | cytoplasm | 3.1.3.27 | - | -
stearoyl-cardiolipin synthase | 2 Phosphatidylglycerol (dioctadecanoyl, n-C18:0) <=> cardiolipin (tetraoctadecanoyl, n-C18:0) + Glycerol | cytoplasm | 2.7.8.- | IV75_RS10335 or IV75_RS01210 | -
myristoyl-cardiolipin synthase | 2 Phosphatidylglycerol (ditetradecanoyl, n-C14:0) <=> cardiolipin (tetratetradecanoyl, n-C14:0) + Glycerol | cytoplasm | 2.7.8.- | IV75_RS01210 or IV75_RS10335 | -
palmitoyl-cardiolipin synthase | 2 Phosphatidylglycerol (dihexadecanoyl, n-C16:0) <=> cardiolipin (tetrahexadecanoyl, n-C16:0) + Glycerol | cytoplasm | 2.7.8.- | IV75_RS01210 or IV75_RS10335 | -
anteisopentadecanoyl-cardiolipin synthase | 2 Phosphatidylglycerol (12-methyl-tetradecanoyl, anteiso-C15) <=> cardiolipin (12-methyl-tetradecanoyl, anteiso-C15) + Glycerol | cytoplasm | 2.7.8.- | IV75_RS10335 or IV75_RS01210 | -
anteisoheptadecanoyl-cardiolipin synthase | 2 Phosphatidylglycerol (14-methyl-hexadecanoyl, anteiso-C17) <=> cardiolipin (14-methyl-hexadecanoyl, anteiso-C17) + Glycerol | cytoplasm | 2.7.8.- | IV75_RS10335 or IV75_RS01210 | -
isotetradecanoyl-cardiolipin synthase | 2 Phosphatidylglycerol (12-methyltridecanoyl, iso-C14) <=> cardiolipin (12-methyl-tridecanoyl, iso-C14) + Glycerol | cytoplasm | 2.7.8.- | IV75_RS10335 or IV75_RS01210 | -
isopentadecanoyl-cardiolipin synthase | 2 Phosphatidylglycerol (13-methyltetradecanoyl, iso-C15) <=> cardiolipin (13-methyl-tetradecanoyl, iso-C15) + Glycerol | cytoplasm | 2.7.8.- | IV75_RS10335 or IV75_RS01210 | -
isohexadecanoyl-cardiolipin synthase | 2 Phosphatidylglycerol (14-methylpentadecanoyl, iso-C16) <=> cardiolipin (14-methyl-pentadecanoyl, iso-C16) + Glycerol | cytoplasm | 2.7.8.- | IV75_RS01210 or IV75_RS10335 | -
isoheptadecanoyl-cardiolipin synthase | 2 Phosphatidylglycerol (15-methyl-hexadecanoyl, iso-C17) <=> cardiolipin (15-methyl-hexadecanoyl, iso-C17) + Glycerol | cytoplasm | 2.7.8.- | IV75_RS01210 or IV75_RS10335 | -
Glycerol dehydrogenase | Glycerol + NAD+ => glycerone + H+ + NADH | cytoplasm | 1.1.1.6 | IV75_RS05715 or IV75_RS04615 | -
Glycerol Kinase | ATP + Glycerol => ADP + Glycerol 3-phosphate + H+ | cytoplasm | 2.7.1.30 | IV75_RS05345 or IV75_RS13880 | -
glycerol-3-phosphate acyltransferase (C12:0) | Dodecanoyl-ACP (n-C12:0ACP) + Glycerol 3-phosphate => 1-acyl-sn-glycerol 3-phosphate(2-) + acyl carrier protein | cytoplasm | 2.3.1.15 | (IV75_RS13180 or IV75_RS02015) and IV75_RS01350 | -
1-tetradecanoyl-sn-glycerol 3-phosphate O-acyltransferase (n-C12:0) | 1-acyl-sn-glycerol 3-phosphate(2-) + Dodecanoyl-ACP (n-C12:0ACP) => acyl carrier protein + 1,2-didodecanoyl-sn-glycerol 3-phosphate | cytoplasm | 2.3.1.51 | IV75_RS03195 | -
CDP-diacylglycerol synthetase (n-C12:0) | CTP + H+ + 1,2-didodecanoyl-sn-glycerol 3-phosphate => CDP-1,2-didodecanoylglycerol + Diphosphate | cytoplasm | 2.7.7.41 | IV75_RS03120 | -
Phosphatidylglycerol synthase (n-C12:0) | CDP-1,2-didodecanoylglycerol + Glycerol 3-phosphate => CMP + H+ + Phosphatidylglycerophosphate (didodecanoyl, n-C12:0) | cytoplasm | 2.7.8.5 | IV75_RS09795 | -
Lysophospholipase L1 (2-acylglycerophosphotidate, n-C12:0) | 1-acyl-sn-glycerol 3-phosphate(2-) + H2O => laurate + Glycerol 3-phosphate + H+ | cytoplasm | 3.1.1.5 | IV75_RS05245 | -
glycerol-3-phosphate acyltransferase (C14:0) | Glycerol 3-phosphate + Myristoyl-ACP (n-C14:0ACP) => 1-tetradecanoyl-sn-glycerol 3-phosphate + acyl carrier protein | cytoplasm | 2.3.1.15 | (IV75_RS13180 or IV75_RS02015) and IV75_RS01350 | -
1-tetradecanoyl-sn-glycerol 3-phosphate O-acyltransferase (n-C14:0) | 1-tetradecanoyl-sn-glycerol 3-phosphate + Myristoyl-ACP (n-C14:0ACP) => acyl carrier protein + 1,2-ditetradecanoyl-sn-glycerol 3-phosphate | cytoplasm | 2.3.1.51 | IV75_RS03195 | -
Lysophospholipase L1 (2-acylglycerophosphotidate, n-C14:0) | 1-tetradecanoyl-sn-glycerol 3-phosphate + H2O => Glycerol 3-phosphate + H+ + tetradecanoate (n-C14:0) | cytoplasm | 3.1.1.5 | IV75_RS05245 | -
glycerol-3-phosphate acyltransferase (C14:1) | Glycerol 3-phosphate + cis-tetradec-7-enoyl-[acyl-carrier protein] (n-C14:1) => 1-tetradec-7-enoyl-sn-glycerol 3-phosphate + acyl carrier protein | cytoplasm | 2.3.1.15 | (IV75_RS13180 or IV75_RS02015) and IV75_RS01350 | -
1-tetradec-7-enoyl-sn-glycerol 3-phosphate O-acyltransferase (n-C14:1) | 1-tetradec-7-enoyl-sn-glycerol 3-phosphate + cis-tetradec-7-enoyl-[acyl-carrier protein] (n-C14:1) => acyl carrier protein + 1,2-ditetradec-7-enoyl-sn-glycerol 3-phosphate | cytoplasm | 2.3.1.51 | IV75_RS03195 | -
CDP-diacylglycerol synthetase (n-C14:1) | CTP + H+ + 1,2-ditetradec-7-enoyl-sn-glycerol 3-phosphate => CDP-1,2-ditetradec-7-enoylglycerol + Diphosphate | cytoplasm | 2.7.7.41 | IV75_RS03120 | -
Phosphatidylglycerol synthase (n-C14:1) | CDP-1,2-ditetradec-7-enoylglycerol + Glycerol 3-phosphate => CMP + H+ + Phosphatidylglycerophosphate (ditetradec-7-enoyl, n-C14:1) | cytoplasm | 2.7.8.5 | IV75_RS09795 | -
Lysophospholipase L1 (2-acylglycerophosphotidate, n-C14:1) | 1-tetradec-7-enoyl-sn-glycerol 3-phosphate + H2O => Glycerol 3-phosphate + H+ + tetradecenoate (n-C14:1) | cytoplasm | 3.1.1.5 | IV75_RS05245 | -
glycerol-3-phosphate acyltransferase (C16:0) | Glycerol 3-phosphate + Palmitoyl-ACP (n-C16:0ACP) => 1-hexadecanoyl-sn-glycerol 3-phosphate + acyl carrier protein | cytoplasm | 2.3.1.15 | IV75_RS01350 and (IV75_RS02015 or IV75_RS13180) | -
palmitoyl-1-acylglycerol-3-phosphate O-acyltransferase | 1-hexadecanoyl-sn-glycerol 3-phosphate + Palmitoyl-CoA (n-C16:0CoA) => CoA + 1,2-dihexadecanoyl-sn-glycerol 3-phosphate | cytoplasm | 2.3.1.51 | IV75_RS03195 | -
CDP-diacylglycerol synthetase (n-C16:0) | CTP + H+ + 1,2-dihexadecanoyl-sn-glycerol 3-phosphate => CDP-1,2-dihexadecanoylglycerol + Diphosphate | cytoplasm | 2.7.7.41 | IV75_RS03120 | -
Phosphatidylglycerol synthase (n-C16:0) | CDP-1,2-dihexadecanoylglycerol + Glycerol 3-phosphate => CMP + H+ + Phosphatidylglycerophosphate (dihexadecanoyl, n-C16:0) | cytoplasm | 2.7.8.5 | IV75_RS09795 | -
1-hexadecanoyl-sn-glycerol 3-phosphate O-acyltransferase (n-C16:0) | 1-hexadecanoyl-sn-glycerol 3-phosphate + Palmitoyl-ACP (n-C16:0ACP) => acyl carrier protein + 1,2-dihexadecanoyl-sn-glycerol 3-phosphate | cytoplasm | 2.3.1.51 | IV75_RS03195 | -
Lysophospholipase L1 (2-acylglycerophosphotidate, n-C16:0) | 1-hexadecanoyl-sn-glycerol 3-phosphate + H2O => Glycerol 3-phosphate + H+ + Hexadecanoate (n-C16:0) | cytoplasm | 3.1.1.5 | IV75_RS05245 | -
glycerol-3-phosphate acyltransferase (C16:1) | Glycerol 3-phosphate + cis-hexadec-9-enoyl-[acyl-carrier protein] (n-C16:1) => 1-hexadec-9-enoyl-sn-glycerol 3-phosphate + acyl carrier protein | cytoplasm | 2.3.1.15 | IV75_RS01350 and (IV75_RS02015 or IV75_RS13180) | -
1-hexadec-7-enoyl-sn-glycerol 3-phosphate O-acyltransferase (n-C16:1) | 1-hexadec-9-enoyl-sn-glycerol 3-phosphate + cis-hexadec-9-enoyl-[acyl-carrier protein] (n-C16:1) => acyl carrier protein + 1,2-dihexadec-9-enoyl-sn-glycerol 3-phosphate | cytoplasm | 2.3.1.51 | IV75_RS03195 | -
CDP-diacylglycerol synthetase (n-C16:1) | CTP + H+ + 1,2-dihexadec-9-enoyl-sn-glycerol 3-phosphate => CDP-1,2-dihexadec-9-enoylglycerol + Diphosphate | cytoplasm | 2.7.7.41 | IV75_RS03120 | -
Phosphatidylglycerol synthase (n-C16:1) | CDP-1,2-dihexadec-9-enoylglycerol + Glycerol 3-phosphate => CMP + H+ + Phosphatidylglycerophosphate (dihexadec-9-enoyl, n-C16:1) | cytoplasm | 2.7.8.5 | IV75_RS09795 | -
Lysophospholipase L1 (2-acylglycerophosphotidate, n-C16:1) | 1-hexadec-9-enoyl-sn-glycerol 3-phosphate + H2O => Glycerol 3-phosphate + H+ + Hexadecenoate (n-C16:1) | cytoplasm | 3.1.1.5 | IV75_RS05245 | -
glycerol-3-phosphate acyltransferase (C18:0) | Glycerol 3-phosphate + Octadecanoyl-ACP (n-C18:0ACP) => 1-octadecanoyl-sn-glycerol 3-phosphate + acyl carrier protein | cytoplasm | 2.3.1.15 | (IV75_RS13180 or IV75_RS02015) and IV75_RS01350 | -
1-octadecanoyl-sn-glycerol 3-phosphate O-acyltransferase (n-C18:0) | 1-octadecanoyl-sn-glycerol 3-phosphate + Octadecanoyl-ACP (n-C18:0ACP) => acyl carrier protein + 1,2-dioctadecanoyl-sn-glycerol 3-phosphate | cytoplasm | 2.3.1.51 | IV75_RS03195 | -
Lysophospholipase L1 (2-acylglycerophosphotidate, n-C18:0) | 1-octadecanoyl-sn-glycerol 3-phosphate + H2O => Glycerol 3-phosphate + H+ + octadecanoate (n-C18:0) | cytoplasm | 3.1.1.5 | IV75_RS05245 | -
glycerol-3-phosphate acyltransferase (C18:1) | Glycerol 3-phosphate + cis-octadec-11-enoyl-[acyl-carrier protein] (n-C18:1) => 1-octadec-11-enoyl-sn-glycerol 3-phosphate + acyl carrier protein | cytoplasm | 2.3.1.15 | IV75_RS01350 and (IV75_RS13180 or IV75_RS02015) | -
1-octadec-7-enoyl-sn-glycerol 3-phosphate O-acyltransferase (n-C18:1) | 1-octadec-11-enoyl-sn-glycerol 3-phosphate + cis-octadec-11-enoyl-[acyl-carrier protein] (n-C18:1) => acyl carrier protein + 1,2-dioctadec-11-enoyl-sn-glycerol 3-phosphate | cytoplasm | 2.3.1.51 | IV75_RS03195 | -
CDP-diacylglycerol synthetase (n-C18:1) | CTP + H+ + 1,2-dioctadec-11-enoyl-sn-glycerol 3-phosphate => CDP-1,2-dioctadec-11-enoylglycerol + Diphosphate | cytoplasm | 2.7.7.41 | IV75_RS03120 | -
Phosphatidylglycerol synthase (n-C18:1) | CDP-1,2-dioctadec-11-enoylglycerol + Glycerol 3-phosphate => CMP + H+ + Phosphatidylglycerophosphate (dioctadec-11-enoyl, n-C18:1) | cytoplasm | 2.7.8.5 | IV75_RS09795 | -
Lysophospholipase L1 (2-acylglycerophosphotidate, n-C18:1) | 1-octadec-11-enoyl-sn-glycerol 3-phosphate + H2O => Glycerol 3-phosphate + H+ + octadecenoate (n-C18:1) | cytoplasm | 3.1.1.5 | IV75_RS05245 | -
anteisopentadecanoyl-glycerol-3-phosphate O-acyltransferase | fa4coa,Anteiso-C15:0 CoA Anteisopentadecanoyl-CoA + Glycerol 3-phosphate + H+ => 1-anteisopentadecanoyl-sn-glycerol 3-phosphate (12-methyl-tetradecanoyl, anteiso-C15) + CoA | cytoplasm | 2.3.1.15 | (IV75_RS13180 or IV75_RS02015) and IV75_RS01350 | -
anteisopentadecanoyl-1-acylglycerol-3-phosphate O-acyltransferase | 1-anteisopentadecanoyl-sn-glycerol 3-phosphate (12-methyl-tetradecanoyl, anteiso-C15) + fa4coa,Anteiso-C15:0 CoA Anteisopentadecanoyl-CoA => CoA + H+ + 1,2-dianteisopentadecanoyl-sn-glycerol 3-phosphate (12-methyl-tetradecanoyl, anteiso-C15) | cytoplasm | 2.3.1.51 | IV75_RS03195 | -
anteisopentadecanoyl-phosphatidate cytidylyltransferase | CTP + H+ + 1,2-dianteisopentadecanoyl-sn-glycerol 3-phosphate (12-methyl-tetradecanoyl, anteiso-C15) => CDP-1,2-dianteisopentadecanoylglycerol (12-methyl-tetradecanoyl, anteiso-C15) + Diphosphate | cytoplasm | 2.7.7.41 | IV75_RS03120 | -
anteisopentadecanoyl-CDPdiacylglycerolsn-glycerol-3-phosphate 3-phosphatidyltransferase | CDP-1,2-dianteisopentadecanoylglycerol (12-methyl-tetradecanoyl, anteiso-C15) + Glycerol 3-phosphate => CMP + H+ + Phosphatidylglycerophosphate (12-methyl-tetradecanoyl, anteiso-C15) | cytoplasm | 2.7.8.5 | IV75_RS09795 | -
anteisoheptadecanoyl-glycerol-3-phosphate O-acyltransferase | fa12coa,Anteiso-C17:0 CoA Anteisoheptadecanoyl-CoA + Glycerol 3-phosphate => 1-anteisoheptadecanoyl-sn-glycerol 3-phosphate (14-methyl-hexadecanoyl, anteiso-C17) + CoA | cytoplasm | 2.3.1.15 | IV75_RS01350 and (IV75_RS13180 or IV75_RS02015) | -
anteisoheptadecanoyl-1-acylglycerol-3-phosphate O-acyltransferase | 1-anteisoheptadecanoyl-sn-glycerol 3-phosphate (14-methyl-hexadecanoyl, anteiso-C17) + fa12coa,Anteiso-C17:0 CoA Anteisoheptadecanoyl-CoA => CoA + 1,2-dianteisoheptadecanoyl-sn-glycerol 3-phosphate (14-methyl-hexadecanoyl, anteiso-C17) | cytoplasm | 2.3.1.51 | IV75_RS03195 | -
anteisoheptadecanoyl-phosphatidate cytidylyltransferase | CTP + H+ + 1,2-dianteisoheptadecanoyl-sn-glycerol 3-phosphate (14-methyl-hexadecanoyl, anteiso-C17) => CDP-1,2-dianteisoheptadecanoylglycerol (14-methyl-hexadecanoyl, anteiso-C17) + Diphosphate | cytoplasm | 2.7.7.41 | IV75_RS03120 | -
anteisoheptadecanoyl-CDPdiacylglycerolsn-glycerol-3-phosphate 3-phosphatidyltransferase | CDP-1,2-dianteisoheptadecanoylglycerol (14-methyl-hexadecanoyl, anteiso-C17) + Glycerol 3-phosphate => CMP + H+ + Phosphatidylglycerophosphate (14-methyl-hexadecanoyl, anteiso-C17) | cytoplasm | 2.7.8.5 | IV75_RS09795 | -
anteisoheptadecanoyl-Phosphatidylglycerophosphate phosphohydrolase | H2O + Phosphatidylglycerophosphate (14-methyl-hexadecanoyl, anteiso-C17) => Phosphatidylglycerol (14-methyl-hexadecanoyl, anteiso-C17) + phosphate | cytoplasm | 3.1.3.27 | - | -
anteisoheptadecanoyl-CDPdiacylglycerol-serine O-phosphatidyltransferase | CDP-1,2-dianteisoheptadecanoylglycerol (14-methyl-hexadecanoyl, anteiso-C17) + L-serine => CMP + H+ + Phosphatidylserine (14-methyl-hexadecanoyl, anteiso-C17) | cytoplasm | 2.7.8.8 | - | -
anteisoheptadecanoyl-phosphatidylserine decarboxylase | H+ + Phosphatidylserine (14-methyl-hexadecanoyl, anteiso-C17) => CO2 + Phosphatidylethanolamine (14-methyl-hexadecanoyl, anteiso-C17) | cytoplasm | 4.1.1.65 | - | -
isotetradecanoyl-glycerol-3-phosphate O-acyltransferase | Glycerol 3-phosphate + H+ + fa1coa,Iso-C14:0 CoA Isotetradecanoyl-CoA => 1-isotetradecanoyl-sn-glycerol 3-phosphate (12-methyl-tridecanoyl, iso-C14) + CoA | cytoplasm | 2.3.1.15 | (IV75_RS13180 or IV75_RS02015) and IV75_RS01350 | -
isotetradecanoyl-1-acylglycerol-3-phosphate O-acyltransferase | 1-isotetradecanoyl-sn-glycerol 3-phosphate (12-methyl-tridecanoyl, iso-C14) + fa1coa,Iso-C14:0 CoA Isotetradecanoyl-CoA => CoA + H+ + 1,2-diisotetradecanoyl-sn-glycerol 3-phosphate (12-methyl-tridecanoyl, iso-C14) | cytoplasm | 2.3.1.51 | IV75_RS03195 | -
isotetradecanoyl-phosphatidate cytidylyltransferase | CTP + H+ + 1,2-diisotetradecanoyl-sn-glycerol 3-phosphate (12-methyl-tridecanoyl, iso-C14) => CDP-1,2-diisotetradecanoylglycerol (12-methyl-tridecanoyl, iso-C14) + Diphosphate | cytoplasm | 2.7.7.41 | IV75_RS03120 | -
isotetradecanoyl-CDPdiacylglycerolsn-glycerol-3-phosphate 3-phosphatidyltransferase | CDP-1,2-diisotetradecanoylglycerol (12-methyl-tridecanoyl, iso-C14) + Glycerol 3-phosphate => CMP + H+ + Phosphatidylglycerophosphate (12-methyltridecanoyl, iso-C14) | cytoplasm | 2.7.8.5 | IV75_RS09795 | -
isopentadecanoyl-glycerol-3-phosphate O-acyltransferase | Glycerol 3-phosphate + H+ + fa3coa,Iso-C15:0 CoA Isopentadecanoyl-CoA => 1-isopentadecanoyl-sn-glycerol 3-phosphate (13-methyl-tetradecanoyl, iso-C15) + CoA | cytoplasm | 2.3.1.15 | IV75_RS01350 and (IV75_RS02015 or IV75_RS13180) | -
isopentadecanoyl-1-acylglycerol-3-phosphate O-acyltransferase | 1-isopentadecanoyl-sn-glycerol 3-phosphate (13-methyl-tetradecanoyl, iso-C15) + fa3coa,Iso-C15:0 CoA Isopentadecanoyl-CoA => CoA + H+ + 1,2-diisopentadecanoyl-sn-glycerol 3-phosphate (13-methyl-tetradecanoyl, iso-C15) | cytoplasm | 2.3.1.51 | IV75_RS03195 | -
isopentadecanoyl-phosphatidate cytidylyltransferase | CTP + H+ + 1,2-diisopentadecanoyl-sn-glycerol 3-phosphate (13-methyl-tetradecanoyl, iso-C15) => CDP-1,2-diisopentadecanoylglycerol (13-methyl-tetradecanoyl, iso-C15) + Diphosphate | cytoplasm | 2.7.7.41 | IV75_RS03120 | -
isopentadecanoyl-CDPdiacylglycerolsn-glycerol-3-phosphate 3-phosphatidyltransferase | CDP-1,2-diisopentadecanoylglycerol (13-methyl-tetradecanoyl, iso-C15) + Glycerol 3-phosphate => CMP + H+ + Phosphatidylglycerophosphate (13-methyltetradecanoyl, iso-C15) | cytoplasm | 2.7.8.5 | IV75_RS09795 | -
isohexadecanoyl-glycerol-3-phosphate O-acyltransferase | Glycerol 3-phosphate + H+ + fa6coa,Iso-C16:0 CoA Isohexadecanoyl-CoA => 1-isohexadecanoyl-sn-glycerol 3-phosphate (14-methyl-pentadecanoyl, iso-C16) + CoA | cytoplasm | 2.3.1.15 | (IV75_RS02015 or IV75_RS13180) and IV75_RS01350 | -
isohexadecanoyl-1-acylglycerol-3-phosphate O-acyltransferase | 1-isohexadecanoyl-sn-glycerol 3-phosphate (14-methyl-pentadecanoyl, iso-C16) + fa6coa,Iso-C16:0 CoA Isohexadecanoyl-CoA => CoA + H+ + 1,2-diisohexadecanoyl-sn-glycerol 3-phosphate (14-methyl-pentadecanoyl, iso-C16) | cytoplasm | 2.3.1.51 | IV75_RS03195 | -
isohexadecanoyl-phosphatidate cytidylyltransferase | CTP + H+ + 1,2-diisohexadecanoyl-sn-glycerol 3-phosphate (14-methyl-pentadecanoyl, iso-C16) => CDP-1,2-diisohexadecanoylglycerol (14-methyl-pentadecanoyl, iso-C16) + Diphosphate | cytoplasm | 2.7.7.41 | IV75_RS03120 | -
isohexadecanoyl-CDPdiacylglycerolsn-glycerol-3-phosphate 3-phosphatidyltransferase | CDP-1,2-diisohexadecanoylglycerol (14-methyl-pentadecanoyl, iso-C16) + Glycerol 3-phosphate => CMP + H+ + Phosphatidylglycerophosphate (14-methylpentadecanoyl, iso-C16) | cytoplasm | 2.7.8.5 | IV75_RS09795 | -
isoheptadecanoyl-glycerol-3-phosphate O-acyltransferase | Glycerol 3-phosphate + fa11coa, Iso-C17:0 CoA Isoheptadecanoyl-CoA => 1-isoheptadecanoyl-sn-glycerol 3-phosphate (15-methyl-hexadecanoyl, iso-C17) + CoA | cytoplasm | 2.3.1.15 | IV75_RS01350 and (IV75_RS13180 or IV75_RS02015) | -
isoheptadecanoyl-1-acylglycerol-3-phosphate O-acyltransferase | 1-isoheptadecanoyl-sn-glycerol 3-phosphate (15-methyl-hexadecanoyl, iso-C17) + fa11coa, Iso-C17:0 CoA Isoheptadecanoyl-CoA => CoA + 1,2-diisoheptadecanoyl-sn-glycerol 3-phosphate (15-methyl-hexadecanoyl, iso-C17) | cytoplasm | 2.3.1.51 | IV75_RS03195 | -
isoheptadecanoyl-phosphatidate cytidylyltransferase | CTP + H+ + 1,2-diisoheptadecanoyl-sn-glycerol 3-phosphate (15-methyl-hexadecanoyl, iso-C17) => CDP-1,2-diisoheptadecanoylglycerol (15-methyl-hexadecanoyl, iso-C17) + Diphosphate | cytoplasm | 2.7.7.41 | IV75_RS03120 | -
isoheptadecanoyl-CDPdiacylglycerolsn-glycerol-3-phosphate 3-phosphatidyltransferase | CDP-1,2-diisoheptadecanoylglycerol (15-methyl-hexadecanoyl, iso-C17) + Glycerol 3-phosphate => CMP + H+ + Phosphatidylglycerophosphate (15-methyl-hexadecanoyl, iso-C17) | cytoplasm | 2.7.8.5 | IV75_RS09795 | -
isoheptadecanoyl-Phosphatidylglycerophosphate phosphohydrolase | H2O + Phosphatidylglycerophosphate (15-methyl-hexadecanoyl, iso-C17) => Phosphatidylglycerol (15-methyl-hexadecanoyl, iso-C17) + phosphate | cytoplasm | 3.1.3.27 | - | -
isoheptadecanoyl-CDPdiacylglycerol-serine O-phosphatidyltransferase | CDP-1,2-diisoheptadecanoylglycerol (15-methyl-hexadecanoyl, iso-C17) + L-serine => CMP + H+ + Phosphatidylserine (15-methyl-hexadecanoyl, iso-C17) | cytoplasm | 2.7.8.8 | - | -
isoheptadecanoyl-phosphatidylserine decarboxylase | H+ + Phosphatidylserine (15-methyl-hexadecanoyl, iso-C17) => CO2 + Phosphatidylethanolamine (15-methyl-hexadecanoyl, iso-C17) | cytoplasm | 4.1.1.65 | - | -
glycerol-3-phosphate cytidylyltransferase | CTP + Glycerol 3-phosphate + H+ => CDPglycerol + Diphosphate | cytoplasm | 2.7.7.39 | - | -
Glycerol-3-Phosphate Dehydrogenase (NAD) | Glycerol 3-phosphate + NAD+ <=> Dihydroxyacetone phosphate + H+ + NADH | cytoplasm | 1.1.1.94 | IV75_RS07220 | -
glycerol-3-phosphate dehydrogenase (NADP) | Glycerol 3-phosphate + NADP+ => Dihydroxyacetone phosphate + H+ + NADPH | cytoplasm | 1.1.1.94 | IV75_RS07220 | -
glycerol-3-phosphate dehydrogenase (ubiquinone-8) | Glycerol 3-phosphate + Ubiquinone-8 => Dihydroxyacetone phosphate + Ubiquinol-8 | cytoplasm | 1.1.99.5 | IV75_RS13885 | -
glycerol-3-phosphate dehydrogenase (menaquinone-8) | Glycerol 3-phosphate + Menaquinone 8 => Dihydroxyacetone phosphate + Menaquinol 8 | cytoplasm | 1.1.99.5 | IV75_RS13885 | -
glycerol-3-phosphate dehydrogenase (demethylmenaquinone-8) | 2-Demethylmenaquinone 8 + Glycerol 3-phosphate => 2-Demethylmenaquinol 8 + Dihydroxyacetone phosphate | cytoplasm | 1.1.99.5 | IV75_RS13885 | -
glycerol 3 phosphate dehydrogenase FAD | FAD + Glycerol 3-phosphate => Dihydroxyacetone phosphate + FADH2 | cytoplasm | 1.1.5.3 | IV75_RS13885 | -
glycerol 3 phosphate oxidase | Glycerol 3-phosphate + O2 => Dihydroxyacetone phosphate + Hydrogen peroxide | cytoplasm | 1.1.3.21 | IV75_RS05340 | -
Phosphatidylserine syntase (n-C18:0) | CDP-1,2-dioctadecanoylglycerol + L-serine => CMP + H+ + phosphatidylserine (dioctadecanoyl, n-C18:0) | cytoplasm | 2.7.8.8 | - | -
Phosphatidylserine decarboxylase (n-C18:0) | H+ + phosphatidylserine (dioctadecanoyl, n-C18:0) => CO2 + phosphatidylethanolamine (dioctadecanoyl, n-C18:0) | cytoplasm | 4.1.1.65 | - | -
apolipoprotein N acyl transferase | Acetyl-CoA + H2O + 2,3,4,5-Tetrahydrodipicolinate <=> N Acetyl L 2 amino 6 oxopimelate + CoA | cytoplasm | 2.3.1.- | IV75_RS10135 | -
diacylglycerol kinase (n-C12:0) | 1,2-Diacyl-sn-glycerol (didodecanoyl, n-C12:0) + ATP => ADP + H+ + 1,2-didodecanoyl-sn-glycerol 3-phosphate | cytoplasm | 2.7.1.107 | IV75_RS02645 | -
diacylglycerol kinase (n-C14:0) | 1,2-Diacyl-sn-glycerol (ditetradecanoyl, n-C14:0) + ATP => ADP + H+ + 1,2-ditetradecanoyl-sn-glycerol 3-phosphate | cytoplasm | 2.7.1.107 | IV75_RS02645 | -
diacylglycerol kinase (n-C14:1) | 1,2-Diacyl-sn-glycerol (ditetradec-7-enoyl, n-C14:1) + ATP => ADP + H+ + 1,2-ditetradec-7-enoyl-sn-glycerol 3-phosphate | cytoplasm | 2.7.1.107 | IV75_RS02645 | -
diacylglycerol kinase (n-C16:0) | 1,2-Diacyl-sn-glycerol (dihexadecanoyl, n-C16:0) + ATP => ADP + H+ + 1,2-dihexadecanoyl-sn-glycerol 3-phosphate | cytoplasm | 2.7.1.107 | IV75_RS02645 | -
diacylglycerol kinase (n-C16:1) | 1,2-Diacyl-sn-glycerol (dihexadec-9-enoyl, n-C16:1) + ATP => ADP + H+ + 1,2-dihexadec-9-enoyl-sn-glycerol 3-phosphate | cytoplasm | 2.7.1.107 | IV75_RS02645 | -
diacylglycerol kinase (n-C18:0) | 1,2-Diacyl-sn-glycerol (dioctadecanoyl, n-C18:0) + ATP => ADP + H+ + 1,2-dioctadecanoyl-sn-glycerol 3-phosphate | cytoplasm | 2.7.1.107 | IV75_RS02645 | -
diacylglycerol kinase (n-C18:1) | 1,2-Diacyl-sn-glycerol (dioctadec-11-enoyl, n-C18:1) + ATP => ADP + H+ + 1,2-dioctadec-11-enoyl-sn-glycerol 3-phosphate | cytoplasm | 2.7.1.107 | IV75_RS02645 | -
Glycerophosphodiester Phosphodiesterase (Glycerophosphocholine) | sn-Glycero-3-phosphocholine + H2O => Choline + Glycerol 3-phosphate + H+ | cytoplasm | 3.1.4.2, 3.1.4.46 | IV75_RS13220 or IV75_RS15265 or IV75_RS15270 or IV75_RS16010 or IV75_RS02330 or IV75_RS09555 | -
anteisoheptadecanoyl-Diacylglycerol kinase | 1,2-Dianteisoheptadecanoyl-sn-glycerol + ATP => ADP + H+ + 1,2-dianteisoheptadecanoyl-sn-glycerol 3-phosphate (14-methyl-hexadecanoyl, anteiso-C17) | cytoplasm | 2.7.1.107 | IV75_RS02645 | -
anteisopentadecanoyl-Diacylglycerol kinase | 1,2-Dianteisopentadecanoyl-sn-glycerol + ATP => ADP + H+ + 1,2-dianteisopentadecanoyl-sn-glycerol 3-phosphate (12-methyl-tetradecanoyl, anteiso-C15) | cytoplasm | 2.7.1.107 | IV75_RS02645 | -
isoheptadecanoyl-Diacylglycerol kinase | 1,2-Diisoheptadecanoyl-sn-glycerol + ATP => ADP + H+ + 1,2-diisoheptadecanoyl-sn-glycerol 3-phosphate (15-methyl-hexadecanoyl, iso-C17) | cytoplasm | 2.7.1.107 | IV75_RS02645 | -
isohexadecanoyl-Diacylglycerol kinase | 1,2-Diisohexadecanoyl-sn-glycerol + ATP => ADP + H+ + 1,2-diisohexadecanoyl-sn-glycerol 3-phosphate (14-methyl-pentadecanoyl, iso-C16) | cytoplasm | 2.7.1.107 | IV75_RS02645 | -
isopentadecanoyl-Diacylglycerol kinase | 1,2-Diisopentadecanoyl-sn-glycerol + ATP => ADP + H+ + 1,2-diisopentadecanoyl-sn-glycerol 3-phosphate (13-methyl-tetradecanoyl, iso-C15) | cytoplasm | 2.7.1.107 | IV75_RS02645 | -
isotetradecanoyl-Diacylglycerol kinase | 1,2-Diisotetradecanoyl-sn-glycerol + ATP => ADP + H+ + 1,2-diisotetradecanoyl-sn-glycerol 3-phosphate (12-methyl-tridecanoyl, iso-C14) | cytoplasm | 2.7.1.107 | IV75_RS02645 | -
Lysophospholipase L1 (2-acylglycerophosphoethanolamine, n-C12:0) | 1-Acyl-sn-glycero-3-phosphoethanolamine (n-C12:0) + H2O => laurate + sn-Glycero-3-phosphoethanolamine + H+ | cytoplasm | 3.1.1.5 | IV75_RS05245 | -
Glycerophosphodiester phosphodiesterase (Glycerophosphoethanolamine) | sn-Glycero-3-phosphoethanolamine + H2O => Ethanolamine + Glycerol 3-phosphate + H+ | cytoplasm | 3.1.4.46 | IV75_RS09555 or IV75_RS02330 or IV75_RS15270 or IV75_RS16010 or IV75_RS15265 or IV75_RS13220 | -
Lysophospholipase L1 (2-acylglycerophosphoethanolamine, n-C14:0) | 1-Acyl-sn-glycero-3-phosphoethanolamine (n-C14:0) + H2O => sn-Glycero-3-phosphoethanolamine + H+ + tetradecanoate (n-C14:0) | cytoplasm | 3.1.1.5 | IV75_RS05245 | -
Lysophospholipase L1 (2-acylglycerophosphoethanolamine, n-C14:1) | 1-Acyl-sn-glycero-3-phosphoethanolamine (n-C14:1) + H2O => sn-Glycero-3-phosphoethanolamine + H+ + tetradecenoate (n-C14:1) | cytoplasm | 3.1.1.5 | IV75_RS05245 | -
Lysophospholipase L1 (2-acylglycerophosphoethanolamine, n-C16:0) | 1-Acyl-sn-glycero-3-phosphoethanolamine (n-C16:0) + H2O => sn-Glycero-3-phosphoethanolamine + H+ + Hexadecanoate (n-C16:0) | cytoplasm | 3.1.1.5 | IV75_RS05245 | -
Lysophospholipase L1 (2-acylglycerophosphoethanolamine, n-C16:1) | 1-Acyl-sn-glycero-3-phosphoethanolamine (n-C16:1) + H2O => sn-Glycero-3-phosphoethanolamine + H+ + Hexadecenoate (n-C16:1) | cytoplasm | 3.1.1.5 | IV75_RS05245 | -
Lysophospholipase L1 (2-acylglycerophosphoethanolamine, n-C18:0) | 1-Acyl-sn-glycero-3-phosphoethanolamine (n-C18:0) + H2O => sn-Glycero-3-phosphoethanolamine + H+ + octadecanoate (n-C18:0) | cytoplasm | 3.1.1.5 | IV75_RS05245 | -
Lysophospholipase L1 (2-acylglycerophosphoethanolamine, n-C18:1) | 1-Acyl-sn-glycero-3-phosphoethanolamine (n-C18:1) + H2O => sn-Glycero-3-phosphoethanolamine + H+ + octadecenoate (n-C18:1) | cytoplasm | 3.1.1.5 | IV75_RS05245 | -
Lysophospholipase L1 (2-acylglycerophosphoglycerol, n-C12:0) | 1-Acyl-sn-glycero-3-phosphoglycerol (n-C12:0) + H2O => laurate + Glycerophosphoglycerol + H+ | cytoplasm | 3.1.1.5 | IV75_RS05245 | -
Glycerophosphodiester phosphodiesterase (Glycerophosphoglycerol) | Glycerophosphoglycerol + H2O => Glycerol 3-phosphate + Glycerol + H+ | cytoplasm | 3.1.4.46 | IV75_RS15270 or IV75_RS16010 or IV75_RS02330 or IV75_RS09555 or IV75_RS13220 or IV75_RS15265 | -
Lysophospholipase L1 (2-acylglycerophosphoglycerol, n-C14:0) | 1-Acyl-sn-glycero-3-phosphoglycerol (n-C14:0) + H2O => Glycerophosphoglycerol + H+ + tetradecanoate (n-C14:0) | cytoplasm | 3.1.1.5 | IV75_RS05245 | -
Lysophospholipase L1 (2-acylglycerophosphoglycerol, n-C14:1) | 1-Acyl-sn-glycero-3-phosphoglycerol (n-C14:1) + H2O => Glycerophosphoglycerol + H+ + tetradecenoate (n-C14:1) | cytoplasm | 3.1.1.5 | IV75_RS05245 | -
Lysophospholipase L1 (2-acylglycerophosphoglycerol, n-C16:0) | 1-Acyl-sn-glycero-3-phosphoglycerol (n-C16:0) + H2O => Glycerophosphoglycerol + H+ + Hexadecanoate (n-C16:0) | cytoplasm | 3.1.1.5 | IV75_RS05245 | -
Lysophospholipase L1 (2-acylglycerophosphoglycerol, n-C16:1) | 1-Acyl-sn-glycero-3-phosphoglycerol (n-C16:1) + H2O => Glycerophosphoglycerol + H+ + Hexadecenoate (n-C16:1) | cytoplasm | 3.1.1.5 | IV75_RS05245 | -
Lysophospholipase L1 (2-acylglycerophosphoglycerol, n-C18:0) | 1-Acyl-sn-glycero-3-phosphoglycerol (n-C18:0) + H2O => Glycerophosphoglycerol + H+ + octadecanoate (n-C18:0) | cytoplasm | 3.1.1.5 | IV75_RS05245 | -
Lysophospholipase L1 (2-acylglycerophosphoglycerol, n-C18:1) | 1-Acyl-sn-glycero-3-phosphoglycerol (n-C18:1) + H2O => Glycerophosphoglycerol + H+ + octadecenoate (n-C18:1) | cytoplasm | 3.1.1.5 | IV75_RS05245 | -
Lysophospholipase L2 (2-acylglycerophosphotidate, n-C12:0) | 2-dodecanoyl-sn-glycerol 3-phosphate + H2O => laurate + Glycerol 3-phosphate + 2 H+ | cytoplasm | 3.1.1.5 | IV75_RS05245 | -
Lysophospholipase L2 (2-acylglycerophosphotidate, n-C14:0) | 2-tetradecanoyl-sn-glycerol 3-phosphate + H2O => Glycerol 3-phosphate + 2 H+ + tetradecanoate (n-C14:0) | cytoplasm | 3.1.1.5 | IV75_RS05245 | -
Lysophospholipase L2 (2-acylglycerophosphotidate, n-C14:1) | 2-tetradec-7-enoyl-sn-glycerol 3-phosphate + H2O => Glycerol 3-phosphate + 2 H+ + tetradecenoate (n-C14:1) | cytoplasm | 3.1.1.5 | IV75_RS05245 | -
Lysophospholipase L2 (2-acylglycerophosphotidate, n-C16:0) | 2-hexadecanoyl-sn-glycerol 3-phosphate + H2O => Glycerol 3-phosphate + 2 H+ + Hexadecanoate (n-C16:0) | cytoplasm | 3.1.1.5 | IV75_RS05245 | -
Lysophospholipase L2 (2-acylglycerophosphotidate, n-C16:1) | 2-hexadec-9-enoyl-sn-glycerol 3-phosphate + H2O => Glycerol 3-phosphate + 2 H+ + Hexadecenoate (n-C16:1) | cytoplasm | 3.1.1.5 | IV75_RS05245 | -
Lysophospholipase L2 (2-acylglycerophosphotidate, n-C18:0) | 2-octadecanoyl-sn-glycerol 3-phosphate + H2O => Glycerol 3-phosphate + 2 H+ + octadecanoate (n-C18:0) | cytoplasm | 3.1.1.5 | IV75_RS05245 | -
Lysophospholipase L2 (2-acylglycerophosphotidate, n-C18:1) | 2-octadec-11-enoyl-sn-glycerol 3-phosphate + H2O => Glycerol 3-phosphate + 2 H+ + octadecenoate (n-C18:1) | cytoplasm | 3.1.1.5 | IV75_RS05245 | -
Lysophospholipase L2 (2-acylglycerophosphoethanolamine, n-C12:0) | 2-Acyl-sn-glycero-3-phosphoethanolamine (n-C12:0) + H2O => laurate + sn-Glycero-3-phosphoethanolamine + H+ | cytoplasm | 3.1.1.5 | IV75_RS05245 | -
Lysophospholipase L2 (2-acylglycerophosphoethanolamine, n-C14:0) | 2-Acyl-sn-glycero-3-phosphoethanolamine (n-C14:0) + H2O => sn-Glycero-3-phosphoethanolamine + H+ + tetradecanoate (n-C14:0) | cytoplasm | 3.1.1.5 | IV75_RS05245 | -
Lysophospholipase L2 (2-acylglycerophosphoethanolamine, n-C14:1) | 2-Acyl-sn-glycero-3-phosphoethanolamine (n-C14:1) + H2O => sn-Glycero-3-phosphoethanolamine + H+ + tetradecenoate (n-C14:1) | cytoplasm | 3.1.1.5 | IV75_RS05245 | -
Lysophospholipase L2 (2-acylglycerophosphoethanolamine, n-C16:0) | 2-Acyl-sn-glycero-3-phosphoethanolamine (n-C16:0) + H2O => sn-Glycero-3-phosphoethanolamine + H+ + Hexadecanoate (n-C16:0) | cytoplasm | 3.1.1.5 | IV75_RS05245 | -
Lysophospholipase L2 (2-acylglycerophosphoethanolamine, n-C16:1) | 2-Acyl-sn-glycero-3-phosphoethanolamine (n-C16:1) + H2O => sn-Glycero-3-phosphoethanolamine + H+ + Hexadecenoate (n-C16:1) | cytoplasm | 3.1.1.5 | IV75_RS05245 | -
Lysophospholipase L2 (2-acylglycerophosphoethanolamine, n-C18:0) | 2-Acyl-sn-glycero-3-phosphoethanolamine (n-C18:0) + H2O => sn-Glycero-3-phosphoethanolamine + H+ + octadecanoate (n-C18:0) | cytoplasm | 3.1.1.5 | IV75_RS05245 | -
Lysophospholipase L2 (2-acylglycerophosphoethanolamine, n-C18:1) | 2-Acyl-sn-glycero-3-phosphoethanolamine (n-C18:1) + H2O => sn-Glycero-3-phosphoethanolamine + H+ + octadecenoate (n-C18:1) | cytoplasm | 3.1.1.5 | IV75_RS05245 | -
Lysophospholipase L2 (2-acylglycerophosphoglycerol, n-C12:0) | 2-Acyl-sn-glycero-3-phosphoglycerol (n-C12:0) + H2O => laurate + Glycerophosphoglycerol + H+ | cytoplasm | 3.1.1.5 | IV75_RS05245 | -
Lysophospholipase L2 (2-acylglycerophosphoglycerol, n-C14:0) | 2-Acyl-sn-glycero-3-phosphoglycerol (n-C14:0) + H2O => Glycerophosphoglycerol + H+ + tetradecanoate (n-C14:0) | cytoplasm | 3.1.1.5 | IV75_RS05245 | -
Lysophospholipase L2 (2-acylglycerophosphoglycerol, n-C14:1) | 2-Acyl-sn-glycero-3-phosphoglycerol (n-C14:1) + H2O => Glycerophosphoglycerol + H+ + tetradecenoate (n-C14:1) | cytoplasm | 3.1.1.5 | IV75_RS05245 | -
Lysophospholipase L2 (2-acylglycerophosphoglycerol, n-C16:0) | 2-Acyl-sn-glycero-3-phosphoglycerol (n-C16:0) + H2O => Glycerophosphoglycerol + H+ + Hexadecanoate (n-C16:0) | cytoplasm | 3.1.1.5 | IV75_RS05245 | -
Lysophospholipase L2 (2-acylglycerophosphoglycerol, n-C16:1) | 2-Acyl-sn-glycero-3-phosphoglycerol (n-C16:1) + H2O => Glycerophosphoglycerol + H+ + Hexadecenoate (n-C16:1) | cytoplasm | 3.1.1.5 | IV75_RS05245 | -
Lysophospholipase L2 (2-acylglycerophosphoglycerol, n-C18:0) | 2-Acyl-sn-glycero-3-phosphoglycerol (n-C18:0) + H2O => Glycerophosphoglycerol + H+ + octadecanoate (n-C18:0) | cytoplasm | 3.1.1.5 | IV75_RS05245 | -
Lysophospholipase L2 (2-acylglycerophosphoglycerol, n-C18:1) | 2-Acyl-sn-glycero-3-phosphoglycerol (n-C18:1) + H2O => Glycerophosphoglycerol + H+ + octadecenoate (n-C18:1) | cytoplasm | 3.1.1.5 | IV75_RS05245 | -